1091045.3 (emmamglass/PATHGENN): Glutathione metabolism
Organism: Cutibacterium acnes subsp. defendens ATCC 11828
5 reactions and 7 genes.
The model file names no subsystems; reactions are grouped by the subsystem or pathway that their identifiers have in BiGG, VMH, KEGG or MetaCyc, so a group may be only a fragment of its pathway.
Gene identifiers with a prefix, such as llm:llmg_2331, appear to be sequence matches in KEGG and can belong to other species.

1. Glutathione Reductase (Nadph) (rxn32133_c), EC 1.6.4.2, 1.8.1.7
   Oxidized glutathione + NADPH + H+ <-> 2 GSH + NADP  (cytosol)
   Genes: llm:llmg_2331 or tgr:Tgr7_0127

2. Isocitrate Dehydrogenase (Nadp+) (rxn33806_c), EC 1.1.1.42
   NADP + Isocitrate -> NADPH + CO2 + 2-Oxoglutarate  (cytosol)
   Genes: pad:TIIST44_01510

3. S-adenosylmethioninamine:cadaverine 3-aminopropyltransferase (rxn12049_c), EC 2.5.1.16
   Cadaverine + S-Adenosylmethioninamine <-> Aminopropylcadaverine + H+ + 5-Methylthioadenosine  (cytosol)
   Genes: odi:ODI_R0484

4. Cytosol Aminopeptidase (rxn31689_c), EC 3.4.11.1, 3.4.11.2, 3.4.11.23
   R-S-Cysteinylglycine + H2O <-> R-S-Alanine + Glycine  (cytosol)
   Genes: pad:TIIST44_10985 or pad:TIIST44_02675 or pad:TIIST44_00945

5. L-cysteinylglycine dipeptidase (rxn32991_c), EC 3.4.11.1, 3.4.11.2, 3.4.11.23
   Cys-Gly + H2O <-> Glycine + L-Cysteine  (cytosol)
   Genes: pad:TIIST44_10985 or pad:TIIST44_02675 or pad:TIIST44_00945